Cofactor and Prosthetic Group Biosynthesis in Libanicoccus massiliensis Marseille P3237
Subsystem of EMBL GEMs Libanicoccus massiliensis Marseille P3237, a genome-scale metabolic model of Libanicoccus massiliensis Marseille P3237. It holds 67 reactions and 50 genes.
The model file names no subsystems; reactions are grouped by the subsystem or pathway that their identifiers have in BiGG, VMH, KEGG or MetaCyc, so a group may be only a fragment of its pathway.

reaction | equation | compartment | EC | gene rule | PMID
ADCL: 4-aminobenzoate synthase | 4-amino-4-deoxychorismate → 4-Aminobenzoate + H+ + Pyruvate | cytosol | 4.1.3.38 | WP_073297181.1 | -
DHPS2: Dihydropteroate synthase | 4-Aminobenzoate + 6-hydroxymethyl-dihydropterin pyrophosphate → Dihydropteroate + Diphosphate | cytosol | 2.5.1.15 | WP_073296928.1 | -
DHFS: Dihydrofolate synthase | ATP + Dihydropteroate + L-Glutamate → ADP + 7,8-Dihydrofolate + H+ + Phosphate | cytosol | 6.3.2.17 | WP_073297296.1 | -
DHFR: Dihydrofolate reductase | 7,8-Dihydrofolate + H+ + NADPH ⇌ NADP+ + 5,6,7,8-Tetrahydrofolate | cytosol | 1.5.1.3 | WP_073297164.1 | -
DXPS: 1-deoxy-D-xylulose 5-phosphate synthase | Glyceraldehyde 3-phosphate + H+ + Pyruvate → CO2 + 1-deoxy-D-xylulose 5-phosphate | cytosol | 2.2.1.7 | WP_073295713.1 | -
DXPRIi: 1-deoxy-D-xylulose reductoisomerase | 1-deoxy-D-xylulose 5-phosphate + H+ + NADPH → 2-C-methyl-D-erythritol 4-phosphate + NADP+ | cytosol | 1.1.1.267 | WP_073294722.1 | -
MEPCT: 2-C-methyl-D-erythritol 4-phosphate cytidylyltransferase | 2-C-methyl-D-erythritol 4-phosphate + CTP + H+ → 4-(cytidine 5'-diphospho)-2-C-methyl-D-erythritol + Diphosphate | cytosol | 2.7.7.60 | WP_073297496.1 | -
CDPMEK: 4-(cytidine 5'-diphospho)-2-C-methyl-D-erythritol kinase | 4-(cytidine 5'-diphospho)-2-C-methyl-D-erythritol + ATP → 2-phospho-4-(cytidine 5'-diphospho)-2-C-methyl-D-erythritol + ADP + H+ | cytosol | 2.7.1.148 | WP_083580470.1 | -
MECDPS: 2-C-methyl-D-erythritol 2,4-cyclodiphosphate synthase | 2-phospho-4-(cytidine 5'-diphospho)-2-C-methyl-D-erythritol → 2-C-methyl-D-erythritol 2,4-cyclodiphosphate + CMP | cytosol | 4.6.1.12 | WP_073296356.1 | -
THZPSN: Thiazole phosphate synthesis | ATP + L-Cysteine + 1-deoxy-D-xylulose 5-phosphate + L-Tyrosine → 4-Methyl-5-(2-phosphoethyl)-thiazole + L-Alanine + AMP + CO2 + H+ + H2O + Diphosphate + 4-Hydroxy-benzyl alcohol | cytosol | - | WP_073294916.1 and WP_073297291.1 | -
TMPPP: Thiamine-phosphate diphosphorylase | 2-Methyl-4-amino-5-hydroxymethylpyrimidine diphosphate + 4-Methyl-5-(2-phosphoethyl)-thiazole + H+ → Diphosphate + Thiamin monophosphate | cytosol | 2.5.1.3 | - | -
TMPK: Thiamine-phosphate kinase | ATP + Thiamin monophosphate → ADP + Thiamine diphosphate | cytosol | 2.7.4.16 | - | -
THZPSN3: Thiazole phosphate synthesis | ATP + Dehydroglycine + 1-deoxy-D-xylulose 5-phosphate + H+ + IscS with bound sulfur + NADPH → 4-Methyl-5-(2-phosphoethyl)-thiazole + AMP + CO2 + 2 H2O + IscS sulfur acceptor protein + NADP+ + Diphosphate | cytosol | - | - | -
ICYSDS: ISC Cysteine desulfuration | L-Cysteine + IscS sulfur acceptor protein → L-Alanine + IscS with bound sulfur | cytosol | - | WP_073294256.1 | -
AMMQT8_2: S-adenosylmethione:2-demethylmenaquinone methyltransferase | 2-Demethylmenaquinone 8 + S-Adenosyl-L-methionine → S-Adenosyl-L-homocysteine + H+ + Menaquinone 8 | cytosol | - | WP_073294301.1 | -
AMPMS: 4-amino-2-methyl-5-phosphomethylpyrimidine synthetase | 5-amino-1-(5-phospho-D-ribosyl)imidazole + H2O → 4-Amino-2-methyl-5-phosphomethylpyrimidine + 2 Formate + 4 H+ | cytosol | - | - | -
PMPK: Phosphomethylpyrimidine kinase | 4-Amino-2-methyl-5-phosphomethylpyrimidine + ATP → 2-Methyl-4-amino-5-hydroxymethylpyrimidine diphosphate + ADP | cytosol | 2.7.4.7 | - | -
2MAHMP: 2-Methyl-4-amino-5-hydroxymethylpyrimidine diphosphatase | 2-Methyl-4-amino-5-hydroxymethylpyrimidine diphosphate + H2O → 4-Amino-2-methyl-5-phosphomethylpyrimidine + H+ + Phosphate | cytosol | - | WP_073293659.1 or WP_083580466.1 or WP_083580801.1 | -
ASP1DC: Aspartate 1-decarboxylase | L-Aspartate + H+ → Beta-Alanine + CO2 | cytosol | 4.1.1.15 | WP_073294357.1 | -
PANTS: Pantothenate synthase | Beta-Alanine + ATP + (R)-Pantoate → AMP + H+ + (R)-Pantothenate + Diphosphate | cytosol | 6.3.2.1 | WP_073294380.1 or WP_073294758.1 | -
PNTK: Pantothenate kinase | ATP + (R)-Pantothenate → D-4'-Phosphopantothenate + ADP + H+ | cytosol | 2.7.1.33 | WP_073296933.1 | -
PPNCL2: Phosphopantothenate-cysteine ligase | D-4'-Phosphopantothenate + CTP + L-Cysteine → N-((R)-4-Phosphopantothenoyl)-L-cysteine + CMP + H+ + Diphosphate | cytosol | 6.3.2.5 | WP_083580805.1 | -
PPCDC: Phosphopantothenoylcysteine decarboxylase | N-((R)-4-Phosphopantothenoyl)-L-cysteine + H+ → CO2 + Pantetheine 4'-phosphate | cytosol | 4.1.1.36 | WP_083580805.1 | -
PTPATi: Pantetheine-phosphate adenylyltransferase | ATP + H+ + Pantetheine 4'-phosphate → Dephospho-CoA + Diphosphate | cytosol | 2.7.7.3 | WP_073294246.1 | -
DPCOAK: Dephospho-CoA kinase | ATP + Dephospho-CoA → ADP + CoA + H+ | cytosol | 2.7.1.24 | WP_073295308.1 | -
ASPO3: L-aspartate oxidase | L-Aspartate + Ubiquinone-8 → H+ + Iminoaspartate + Ubiquinol-8 | cytosol | - | - | -
QULNS: Quinolinate synthase | Dihydroxyacetone phosphate + Iminoaspartate → 2 H2O + Phosphate + Quinolinate | cytosol | 2.5.1.72 | WP_083580820.1 | -
NNDPR: Nicotinate-nucleotide diphosphorylase (carboxylating) | 2 H+ + 5-Phospho-alpha-D-ribose 1-diphosphate + Quinolinate → CO2 + Nicotinate D-ribonucleotide + Diphosphate | cytosol | 2.4.2.19 | WP_073295989.1 | -
DMPPS: 1-hydroxy-2-methyl-2-(E)-butenyl 4-diphosphate reductase (dmpp) | H+ + 1-hydroxy-2-methyl-2-(E)-butenyl 4-diphosphate + NADH → Dimethylallyl diphosphate + H2O + NAD+ | cytosol | 1.17.1.2 | WP_073294763.1 or WP_073295313.1 | -
DMATT: Dimethylallyltranstransferase | Dimethylallyl diphosphate + Isopentenyl diphosphate → Geranyl diphosphate + Diphosphate | cytosol | 2.5.1.1 | WP_073293598.1 | -
GRTT: Geranyltranstransferase | Geranyl diphosphate + Isopentenyl diphosphate → Farnesyl diphosphate + Diphosphate | cytosol | 2.5.1.10 | WP_073293598.1 | -
OCTDPS: Octaprenyl pyrophosphate synthase | Farnesyl diphosphate + 5 Isopentenyl diphosphate → All-trans-Octaprenyl diphosphate + 5 Diphosphate | cytosol | 2.5.1.90 | WP_073293598.1 | -
DHNAOT4: 1,4-dihydroxy-2-naphthoate octaprenyltransferase | 1,4-Dihydroxy-2-naphthoate + H+ + All-trans-Octaprenyl diphosphate → 2-Demethylmenaquinol 8 + CO2 + Diphosphate | cytosol | 2.5.1.74 | - | -
UDCPDPS: Undecaprenyl diphosphate synthase | Farnesyl diphosphate + 8 Isopentenyl diphosphate → 8 Diphosphate + Undecaprenyl diphosphate | cytosol | 2.5.1, 2.5.1.31, 2.5.1. | WP_073297214.1 | -
GDPDPK: GDP diphosphokinase | ATP + GDP → AMP + H+ + Guanosine 3',5'-bis(diphosphate) | cytosol | 2.7.6.5 | - | -
PPGPPDP: Guanosine-3',5'-bis(diphosphate) 3'-diphosphatase | H2O + Guanosine 3',5'-bis(diphosphate) → GDP + Diphosphate | cytosol | 3.1.7.2 | WP_083580763.1 | -
GTHOr: Glutathione oxidoreductase | Oxidized glutathione + H+ + NADPH ⇌ 2 Reduced glutathione + NADP+ | cytosol | 1.8.1.7 | - | -
GTPCI: GTP cyclohydrolase I | GTP + H2O → 2-Amino-4-hydroxy-6-(erythro-1,2,3-trihydroxypropyl)dihydropteridine triphosphate + Formate + H+ | cytosol | 3.5.4.16 | WP_073295240.1 | -
DNTPPA: Dihydroneopterin triphosphate pyrophosphatase | 2-Amino-4-hydroxy-6-(erythro-1,2,3-trihydroxypropyl)dihydropteridine triphosphate + H2O → Dihydroneopterin monophosphate + H+ + Diphosphate | cytosol | 3.6.1.67 | WP_073293520.1 or WP_073294393.1 or WP_073297032.1 | -
DNMPPA: Dihydroneopterin monophosphate dephosphorylase | Dihydroneopterin monophosphate + H2O → Dihydroneopterin + Phosphate | cytosol | 3.6.1.- | WP_073293520.1 | -
DHNPA2r: Dihydroneopterin aldolase reversible | Dihydroneopterin ⇌ 6-hydroxymethyl dihydropterin + Glycolaldehyde | cytosol | 4.1.2.25 | WP_073293221.1 | -
HPPK2: 6-hydroxymethyl-dihydropterin pyrophosphokinase | 6-hydroxymethyl dihydropterin + ATP → 6-hydroxymethyl-dihydropterin pyrophosphate + AMP + H+ | cytosol | 2.7.6.3 | - | -
GTPDPK: GTP diphosphokinase | ATP + GTP → AMP + Guanosine 3'-diphosphate 5'-triphosphate + H+ | cytosol | 2.7.6.5 | WP_073293977.1 | -
GDPTPDP: Guanosine 3'-diphosphate 5'-triphosphate 3'-diphosphatase | Guanosine 3'-diphosphate 5'-triphosphate + H2O → GTP + Diphosphate | cytosol | 3.1.7.2 | WP_083580763.1 | -
HMPK1: Hydroxymethylpyrimidine kinase (ATP) | 4-Amino-5-hydroxymethyl-2-methylpyrimidine + ATP → 4-Amino-2-methyl-5-phosphomethylpyrimidine + ADP + H+ | cytosol | 2.7.1.49 | WP_073296704.1 | -
IPDPS: 1-hydroxy-2-methyl-2-(E)-butenyl 4-diphosphate reductase (ipdp) | H+ + 1-hydroxy-2-methyl-2-(E)-butenyl 4-diphosphate + NADH → H2O + Isopentenyl diphosphate + NAD+ | cytosol | 1.17.1.2 | WP_073294763.1 or WP_073295313.1 | -
MOHMT: 3-methyl-2-oxobutanoate hydroxymethyltransferase | 3-Methyl-2-oxobutanoate + H2O + 5,10-Methylenetetrahydrofolate → 2-Dehydropantoate + 5,6,7,8-Tetrahydrofolate | cytosol | 2.1.2.11 | WP_073294383.1 | -
DPR: 2-dehydropantoate 2-reductase | 2-Dehydropantoate + H+ + NADPH → NADP+ + (R)-Pantoate | cytosol | 1.1.1.169 | WP_073295577.1 | -
NADDP: NAD diphosphatase | H2O + NAD+ → AMP + 2 H+ + NMN | cytosol | 3.6.1.9 | WP_083580719.1 | -
NADK: NAD kinase | ATP + NAD+ → ADP + H+ + NADP+ | cytosol | 2.7.1.23 | WP_073295223.1 | -
NADS1: NAD synthase (nh3) | ATP + Deamino-NAD+ + Ammonium → AMP + H+ + NAD+ + Diphosphate | cytosol | 6.3.1.5 | WP_073293259.1 | -
NNAM: Nicotinamidase | H2O + Nicotinamide → Nicotinate + Ammonium | cytosol | 3.5.1.19 | - | -
NAMNPP: Nicotinic acid mononucleotide pyrophosphorylase | ATP + H2O + Nicotinate + 5-Phospho-alpha-D-ribose 1-diphosphate → ADP + Nicotinate D-ribonucleotide + Phosphate + Diphosphate | cytosol | 6.3.4.21 | WP_073293993.1 | -
NPHS: Naphthoate synthase | O-Succinylbenzoyl-CoA → CoA + 1,4-Dihydroxy-2-naphthoate | cytosol | 4.1.3.36 | - | -
PYDAMK: Pyridoxamine kinase | ATP + Pyridoxamine → ADP + H+ + Pyridoxamine 5'-phosphate | cytosol | 2.7.1.35 | WP_073296704.1 | -
PYAM5PO: Pyridoxamine 5'-phosphate oxidase | H2O + O2 + Pyridoxamine 5'-phosphate → Hydrogen peroxide + Ammonium + Pyridoxal 5'-phosphate | cytosol | 1.4.3.5 | WP_073293241.1 | -
PYDXPP: Pyridoxal 5-phosphate phosphatase | H2O + Pyridoxal 5'-phosphate → Phosphate + Pyridoxal | cytosol | 3.1.3.74 | WP_073293659.1 or WP_073296067.1 or WP_083580466.1 or WP_083580637.1 or WP_083580801.1 | -
PYDXK: Pyridoxal kinase | ATP + Pyridoxal → ADP + H+ + Pyridoxal 5'-phosphate | cytosol | 2.7.1.35 | WP_073296704.1 | -
RBFK: Riboflavin kinase | ATP + Riboflavin → ADP + FMN + H+ | cytosol | 2.7.1.26 | WP_083580613.1 | -
FMNAT: FMN adenylyltransferase | ATP + FMN + H+ → FAD + Diphosphate | cytosol | 2.7.7.2 | WP_083580613.1 | -
FMNRx: FMN reductase | FMN + H+ + NADH → Reduced FMN + NAD+ | cytosol | 1.5.1.42 | WP_073295099.1 | -
TYRL: Tyrosine lyase | S-Adenosyl-L-methionine + NADPH + L-Tyrosine → P-Cresol + 5'-Deoxyadenosine + Dehydroglycine + H+ + L-Methionine + NADP+ | cytosol | 4.1.99.19 | - | -
5DOAN: 5'-deoxyadenosine nuclosidase | 5'-Deoxyadenosine + H2O → 5'-deoxyribose + Adenine | cytosol | - | WP_083580797.1 | -
4HTHRK: 4-Hydroxy-L-threonine kinase | 4-Hydroxy-L-threonine + ATP → ADP + H+ + O-Phospho-4-hydroxy-L-threonine | cytosol | 2.7.1 | - | -
4HTHRS: 4-Hydroxy-L-threonine synthase | H2O + O-Phospho-4-hydroxy-L-threonine → 4-Hydroxy-L-threonine + Phosphate | cytosol | 4.2.3.1 | WP_073294005.1 | -
PDXPP: Pyridoxine 5-phosphate phosphatase | H2O + Pyridoxine 5'-phosphate → Phosphate + Pyridoxine | cytosol | 3.1.3.74 | WP_073296067.1 or WP_083580637.1 | -
PYDXNK: Pyridoxine kinase | ATP + Pyridoxine → ADP + H+ + Pyridoxine 5'-phosphate | cytosol | 2.7.1.35 | WP_073296704.1 | -

Genes: WP_073293659.1, WP_083580466.1, WP_083580801.1, WP_073294005.1, WP_083580797.1, WP_073297181.1, WP_073294301.1, WP_073294357.1, WP_083580470.1, WP_073297164.1, WP_073297296.1, WP_073293221.1, WP_073296928.1, WP_073293598.1, WP_073294763.1, WP_073295313.1, WP_073293520.1, WP_073294393.1, WP_073297032.1, WP_073295308.1, WP_073295577.1, WP_073294722.1, WP_073295713.1, WP_083580613.1, WP_073295099.1, WP_083580763.1, WP_073295240.1, WP_073293977.1, WP_073296704.1, WP_073294256.1, WP_073296356.1, WP_073297496.1, WP_073294383.1, WP_083580719.1, WP_073295223.1, WP_073293259.1, WP_073293993.1, WP_073295989.1, WP_073294380.1, WP_073294758.1, WP_073296067.1, WP_083580637.1, WP_073296933.1, WP_083580805.1, WP_073294246.1, WP_073293241.1, WP_083580820.1, WP_073294916.1, WP_073297291.1, WP_073297214.1